One subsystem of AGORA2 Shigella flexneri 4343 70, a genome-scale metabolic model of Shigella flexneri 4343 70, version 2.01: 8 reactions and 12 genes.

1. (5-Glutamyl)-peptide:amino-acid 5-glutamyltransferase, EC 2.3.2.2
   L-3-Cyanoalanine + L-glutamate + H+ ⇌ gamma-Glutamyl-beta-cyanoalanine + H2O  (cytosol)
   Genes: SF434370_RS01850

2. (5-Glutamyl)-peptide:amino-acid 5-glutamyltransferase, EC 2.3.2.2
   L-3-Cyanoalanine + L-glutamate + 2 H+ → gamma-Glutamyl-3-aminopropiononitrile + CO2 + H2O  (cytosol)
   Genes: SF434370_RS01850

3. Alanyl Aminopeptidase (Cys-Gly), EC 3.4.11.1, 3.4.11.2, 3.4.11.23, 3.4.13.-, 3.4.13.18
   L-cysteinylglycine + H2O → L-cysteine + Glycine  (cytosol)
   Genes: SF434370_RS17525 or SF434370_RS00965 or SF434370_RS14110 or SF434370_RS16960 or SF434370_RS14765 or SF434370_RS08140 or (SF434370_RS01100 or SF434370_RS14765)

4. Gamma-Glutamylcysteine Synthetase, EC 6.3.2.2
   ATP + L-cysteine + L-glutamate → ADP + gamma-L-Glutamyl-L-cysteine + H+ + phosphate  (cytosol)
   Genes: SF434370_RS07440

5. Glutathione Synthetase, EC 6.3.2.3
   ATP + gamma-L-Glutamyl-L-cysteine + Glycine → ADP + Reduced glutathione + H+ + phosphate  (cytosol)
   Genes: SF434370_RS06425

6. Glutathione Peroxidase, EC 1.11.1.9
   2 Reduced glutathione + Hydrogen peroxide → Oxidized glutathione + 2 H2O  (cytosol)
   Genes: SF434370_RS18300

7. glutathione disulfide reductase, EC 1.8.1.7
   2 Reduced glutathione + NADP+ ⇌ Oxidized glutathione + H+ + NADPH  (cytosol)
   Genes: SF434370_RS02135

8. Gamma-glutamyltransferase, EC 2.3.2.2
   L-cysteinylglycine + L-glutamate → Reduced glutathione + H2O  (cytosol)
   Genes: SF434370_RS01850

Subsystem: Glutathione metabolism